One subsystem of Andres (Talon-Jost/SynCom), a genome-scale metabolic model of an organism or community that the file does not name: 54 reactions and 28 genes.

- D-Glucose + ATP => H+ + ADP + D-glucose-6-phosphate in the cytosol. ATP:D-glucose 6-phosphotransferase (EC 2.7.1.1, 2.7.1.2), encoded by gnl_DSMZ_unitig_0_quiver_consensus_5282915_5281983.
- D-glucose-6-phosphate <=> D-fructose-6-phosphate in the cytosol. D-glucose-6-phosphate aldose-ketose-isomerase (EC 5.3.1.9), encoded by gnl_DSMZ_unitig_0_quiver_consensus_6033052_6034668.
- beta-D-Glucose 6-phosphate <=> D-fructose-6-phosphate in the cytosol. beta-D-Glucose 6-phosphate ketol-isomerase (EC 5.3.1.9), encoded by gnl_DSMZ_unitig_0_quiver_consensus_6033052_6034668.
- NADP + D-glucose-6-phosphate <=> H+ + NADPH + 6-phospho-D-glucono-1-5-lactone in the cytosol. D-glucose-6-phosphate:NADP+ 1-oxidoreductase (EC 1.1.1.49), encoded by gnl_DSMZ_unitig_0_quiver_consensus_3693034_3691580 or gnl_DSMZ_unitig_0_quiver_consensus_5270166_5268724.
- H2O + 6-phospho-D-glucono-1-5-lactone => H+ + 6-Phospho-D-gluconate in the cytosol. 6-Phospho-D-glucono-1,5-lactone lactonohydrolase (EC 3.1.1.31), encoded by gnl_DSMZ_unitig_0_quiver_consensus_5268725_5268000.
- NADP + beta-D-Glucose 6-phosphate <=> H+ + NADPH + 6-phospho-D-glucono-1-5-lactone in the cytosol. beta-D-Glucose-6-phosphate:NADP+ 1-oxoreductase (EC 1.1.1.49), encoded by gnl_DSMZ_unitig_0_quiver_consensus_3693034_3691580 or gnl_DSMZ_unitig_0_quiver_consensus_5270166_5268724.
- NADP + 6-O-phosphonato-alpha-D-glucopyranose <=> H+ + NADPH + 6-phospho-D-glucono-1-5-lactone in the cytosol. D-glucose-6-phosphate:NADP+ 1-oxidoreductase (EC 1.1.1.49), encoded by gnl_DSMZ_unitig_0_quiver_consensus_3693034_3691580 or gnl_DSMZ_unitig_0_quiver_consensus_5270166_5268724.
- D-glucose-6-phosphate <=> beta-D-Glucose 6-phosphate in the cytosol. alpha-D-Glucose 6-phosphate ketol-isomerase (EC 5.3.1.9), encoded by gnl_DSMZ_unitig_0_quiver_consensus_6033052_6034668.
- 2-Phospho-D-glycerate <=> H2O + Phosphoenolpyruvate in the cytosol. 2-phospho-D-glycerate hydro-lyase (phosphoenolpyruvate-forming) (EC 4.2.1.11), encoded by gnl_DSMZ_unitig_0_quiver_consensus_1349908_1351194.
- H+ + ADP + Phosphoenolpyruvate => Pyruvate + ATP in the cytosol. ATP:pyruvate 2-O-phosphotransferase (EC 2.7.1.40), encoded by gnl_DSMZ_unitig_0_quiver_consensus_1862643_1861252 or gnl_DSMZ_unitig_0_quiver_consensus_5559125_5560558.
- NAD + L-Lactate <=> H+ + Pyruvate + NADH in the cytosol. (S)-Lactate:NAD+ oxidoreductase (EC 1.1.1.27), encoded by gnl_DSMZ_unitig_0_quiver_consensus_913052_911697.
- NAD + D-Lactate <=> H+ + Pyruvate + NADH in the cytosol. (R)-Lactate:NAD+ oxidoreductase (EC 1.1.1.28), encoded by gnl_DSMZ_unitig_0_quiver_consensus_5118155_5119120.
- H+ + Phosphoenolpyruvate + GDP => Pyruvate + GTP in the cytosol. GTP:pyruvate 2-O-phosphotransferase (EC 2.7.1.40), encoded by gnl_DSMZ_unitig_0_quiver_consensus_1862643_1861252 or gnl_DSMZ_unitig_0_quiver_consensus_5559125_5560558.
- H+ + Phosphoenolpyruvate + CDP => Pyruvate + CTP in the cytosol. CTP:pyruvate 2-O-phosphotransferase (EC 2.7.1.40), encoded by gnl_DSMZ_unitig_0_quiver_consensus_1862643_1861252 or gnl_DSMZ_unitig_0_quiver_consensus_5559125_5560558.
- H+ + UDP + Phosphoenolpyruvate => Pyruvate + UTP in the cytosol. UTP:pyruvate 2-O-phosphotransferase (EC 2.7.1.40), encoded by gnl_DSMZ_unitig_0_quiver_consensus_1862643_1861252 or gnl_DSMZ_unitig_0_quiver_consensus_5559125_5560558.
- H+ + Phosphoenolpyruvate + IDP => Pyruvate + ITP in the cytosol. ITP:pyruvate 2-O-phosphotransferase (EC 2.7.1.40), encoded by gnl_DSMZ_unitig_0_quiver_consensus_1862643_1861252 or gnl_DSMZ_unitig_0_quiver_consensus_5559125_5560558.
- H+ + Phosphoenolpyruvate + dADP => Pyruvate + dATP in the cytosol. dATP:pyruvate 2-O-phosphotransferase (EC 2.7.1.40), encoded by gnl_DSMZ_unitig_0_quiver_consensus_1862643_1861252 or gnl_DSMZ_unitig_0_quiver_consensus_5559125_5560558.
- H+ + Phosphoenolpyruvate + dGDP => Pyruvate + dGTP in the cytosol. dGTP:pyruvate 2-O-phosphotransferase (EC 2.7.1.40), encoded by gnl_DSMZ_unitig_0_quiver_consensus_1862643_1861252 or gnl_DSMZ_unitig_0_quiver_consensus_5559125_5560558.
- H+ + Phosphoenolpyruvate + NDP => Pyruvate + NTP in the cytosol. NTP:pyruvate O2-phosphotransferase (EC 2.7.1.40), encoded by gnl_DSMZ_unitig_0_quiver_consensus_1862643_1861252 or gnl_DSMZ_unitig_0_quiver_consensus_5559125_5560558.
- NAD + Ethanol <=> H+ + NADH + Acetaldehyde in the cytosol. Ethanol:NAD+ oxidoreductase (EC 1.1.1.1), encoded by gnl_DSMZ_unitig_0_quiver_consensus_1353390_1354496.
- NAD + CoA + Acetaldehyde <=> H+ + NADH + Acetyl-CoA in the cytosol. acetaldehyde:NAD+ oxidoreductase (CoA-acetylating) (EC 1.2.1.10), encoded by gnl_DSMZ_unitig_0_quiver_consensus_4027484_4028419 or gnl_DSMZ_unitig_0_quiver_consensus_4341386_4342318.
- Phosphate + Acetyl-CoA <=> CoA + Acetylphosphate in the cytosol. acetyl-CoA:phosphate acetyltransferase (EC 2.3.1.8), encoded by gnl_DSMZ_unitig_0_quiver_consensus_1087378_1085300.
- ATP + D-Fructose => H+ + ADP + D-fructose-6-phosphate in the cytosol. ATP:D-fructose 6-phosphotransferase (EC 2.7.1.4), no gene assigned.
- NAD + Glycerol <=> H+ + NADH + D-Glyceraldehyde in the cytosol. Glycerol:NAD+ oxidoreductase (EC 1.1.1.21, 1.1.1.139), encoded by gnl_DSMZ_unitig_0_quiver_consensus_1353390_1354496 or gnl_DSMZ_unitig_0_quiver_consensus_3168040_3167264.
- NAD + CoA + Butanal <=> H+ + NADH + Butyryl-CoA in the cytosol. butanal:NAD+ oxidoreductase (CoA-acylating) (EC 1.2.1.10), encoded by gnl_DSMZ_unitig_0_quiver_consensus_4027484_4028419 or gnl_DSMZ_unitig_0_quiver_consensus_4341386_4342318.
- H2O + DPG => Phosphate + 2 H+ + 3-Phosphoglycerate in the cytosol. 2,3-bisphospho-D-glycerate 2-phosphohydrolase (EC 5.4.2.11, 3.1.3.13), no gene assigned.
- ATP + 3-Phosphoglycerate <=> ADP + 1,3-Bisphospho-D-glycerate in the cytosol. ATP:3-phospho-D-glycerate 1-phosphotransferase (EC 2.7.2.3), encoded by gnl_DSMZ_unitig_0_quiver_consensus_6551165_6550011.
- Phosphate + NAD + Glyceraldehyde3-phosphate <=> H+ + NADH + 1,3-Bisphospho-D-glycerate in the cytosol. D-Glyceraldehyde-3-phosphate:NAD+ oxidoreductase(phosphorylating) (EC 1.2.1.12), encoded by gnl_DSMZ_unitig_0_quiver_consensus_2143366_2144766 or gnl_DSMZ_unitig_0_quiver_consensus_5284974_5285963 or gnl_DSMZ_unitig_0_quiver_consensus_6552226_6551234.
- 2-Phospho-D-glycerate <=> 3-Phosphoglycerate in the cytosol. 2-Phospho-D-glycerate 2,3-phosphomutase (EC 5.4.2.12), encoded by gnl_DSMZ_unitig_0_quiver_consensus_448960_447434.
- D-Ribulose5-phosphate <=> D-Xylulose5-phosphate in the cytosol. D-Ribulose-5-phosphate 3-epimerase (EC 5.1.3.1), encoded by gnl_DSMZ_unitig_0_quiver_consensus_6372109_6371453.
- Phosphate + D-Xylulose5-phosphate => H2O + Acetylphosphate + Glyceraldehyde3-phosphate in the cytosol. D-Xylulose 5-phosphate D-glyceraldehyde-3-phosphate-lyase (adding phosphate; acetyl-phosphate-forming) (EC 4.1.2.9), no gene assigned.
- beta-D-Glucose + ATP => H+ + ADP + beta-D-Glucose 6-phosphate in the cytosol. ATP:beta-D-glucose 6-phosphotransferase (EC 2.7.1.1, 2.7.1.2), encoded by gnl_DSMZ_unitig_0_quiver_consensus_5282915_5281983.
- NAD + Retinol <=> H+ + NADH + Retinal in the cytosol. Retinol:NAD+ oxidoreductase (EC 1.1.1.105), encoded by gnl_DSMZ_unitig_0_quiver_consensus_1353390_1354496 or gnl_DSMZ_unitig_0_quiver_consensus_3530375_3531217 or gnl_DSMZ_unitig_0_quiver_consensus_3532448_3533281.
- H+ + NADH + Propanal <=> NAD + Optal in the cytosol. Propane-1,3-diol:NAD+ 1-oxidoreductase (EC 1.1.1.202), encoded by gnl_DSMZ_unitig_0_quiver_consensus_1269970_1268834 or gnl_DSMZ_unitig_0_quiver_consensus_1353390_1354496 or gnl_DSMZ_unitig_0_quiver_consensus_1581801_1582934 or gnl_DSMZ_unitig_0_quiver_consensus_2678743_2679873 or gnl_DSMZ_unitig_0_quiver_consensus_3471936_3473072 or gnl_DSMZ_unitig_0_quiver_consensus_6373296_6372193.
- NAD + 2-phenylethanol <=> H+ + NADH + alpha-Tolualdehyde in the cytosol. Phenylethylalcohol:NAD+ oxidoreductase (EC 1.1.1.1), encoded by gnl_DSMZ_unitig_0_quiver_consensus_1353390_1354496.
- NAD + 3-Mercaptolactate <=> H+ + NADH + Mercaptopyruvate in the cytosol. 3-Mercaptolactate:NAD+ oxidoreductase (EC 1.1.1.27), encoded by gnl_DSMZ_unitig_0_quiver_consensus_913052_911697.
- 3-Phospho-D-erythronate <=> H2O + Phosphoenol-4-deoxy-3-tetrulosonate in the cytosol. 3-Phospho-D-erythronate hydro-lyase (EC 4.2.1.11), encoded by gnl_DSMZ_unitig_0_quiver_consensus_1349908_1351194.
- NAD + Tyrosol <=> H+ + NADH + 4-Hydroxyphenylacetaldehyde in the cytosol. 4-Hydroxyphenylethanol:NAD+ oxidoreductase (EC 1.1.1.1), encoded by gnl_DSMZ_unitig_0_quiver_consensus_1353390_1354496.
- NAD + 5beta-Cholestane-3alpha,7alpha,26-triol <=> H+ + NADH + 3alpha,7alpha-Dihydroxy-5beta-cholestan-26-al in the cytosol. rxn03282 (EC 1.1.1.1), encoded by gnl_DSMZ_unitig_0_quiver_consensus_1353390_1354496.
- NAD + 3,4-Dihydroxyphenylethyleneglycol <=> H+ + NADH + 3,4-Dihydroxymandelaldehyde in the cytosol. 3,4-Dihydroxyphenylethyleneglycol:NAD+ oxidoreductase (EC 1.1.1.1), encoded by gnl_DSMZ_unitig_0_quiver_consensus_1353390_1354496.
- NAD + Isoamyl alcohol <=> H+ + NADH + 3-Methylbutanal in the cytosol. 3-Methylbutanol:NAD(P) oxidoreductase (EC 1.1.1.1), encoded by gnl_DSMZ_unitig_0_quiver_consensus_1353390_1354496.
- NAD + 1-Naphthalenemethanol <=> H+ + NADH + 1-Naphthaldehyde in the cytosol. 1-hydroxymethylnaphthalene:NAD+ oxidoreductase (EC 1.1.1.1), encoded by gnl_DSMZ_unitig_0_quiver_consensus_1353390_1354496.
- NAD + (2-Naphthyl)methanol <=> H+ + NADH + 2-Naphthaldehyde in the cytosol. (2-naphthyl)methanol:NAD+ oxidoreductase (EC 1.1.1.1), encoded by gnl_DSMZ_unitig_0_quiver_consensus_1353390_1354496.
- H+ + NADH + Chloral hydrate => H2O + NAD + Trichloroethanol in the cytosol. Trichloroethanol:NAD+ oxidoreductase (EC 1.1.1.1), encoded by gnl_DSMZ_unitig_0_quiver_consensus_1353390_1354496.
- H+ + NADH + Aldophosphamide <=> NAD + Alcophosphamide in the cytosol. alcophosphamide:NAD+ oxidoreductase (EC 1.1.1.1), encoded by gnl_DSMZ_unitig_0_quiver_consensus_1353390_1354496.
- NAD + 2-Phenyl-1,3-propanediol monocarbamate <=> H+ + NADH + 3-Carbamoyl-2-phenylpropionaldehyde in the cytosol. 2-phenyl-1,3-propanediol monocarbamate:NAD+ oxidoreductase (EC 1.1.1.1), encoded by gnl_DSMZ_unitig_0_quiver_consensus_1353390_1354496.
- NAD + 4-Hydroxy-5-phenyltetrahydro-1,3-oxazin-2-one <=> H+ + NADH + 5-Phenyl-1,3-oxazinane-2,4-dione in the cytosol. 4-hydroxy-5-phenyltetrahydro-1,3-oxazin-2-one:NAD+ oxidoreductase (EC 1.1.1.1), encoded by gnl_DSMZ_unitig_0_quiver_consensus_1353390_1354496.
- NAD + trans-3-Chloro-2-propene-1-ol <=> H+ + NADH + 3-Chloroallyl aldehyde in the cytosol. trans-3-Chloro-2-propene-1-ol:NAD+ oxidoreductase (EC 1.1.1.1), encoded by gnl_DSMZ_unitig_0_quiver_consensus_1353390_1354496.
- NAD + cis-3-Chloro-2-propene-1-ol <=> H+ + NADH + cis-3-Chloroallyl aldehyde in the cytosol. cis-3-Chloro-2-propene-1-ol:NAD+ oxidoreductase (EC 1.1.1.1), encoded by gnl_DSMZ_unitig_0_quiver_consensus_1353390_1354496.
- ATP + D-Fructose => H+ + ADP + 6-O-phosphonato-beta-D-fructofuranose in the cytosol. ATP:D-fructose 6-phosphotransferase (EC 2.7.1.4), no gene assigned.
- 6-O-phosphonato-alpha-D-glucopyranose <=> 6-O-phosphonato-beta-D-fructofuranose in the cytosol. alpha-D-Glucose 6-phosphate ketol-isomerase (EC 5.3.1.9), encoded by gnl_DSMZ_unitig_0_quiver_consensus_6033052_6034668.
- ATP + ALPHA-D-GLUCOSE => H+ + ADP + 6-O-phosphonato-alpha-D-glucopyranose in the cytosol. ATP:alpha-D-glucose 6-phosphotransferase (EC 2.7.1.1, 2.7.1.2), encoded by gnl_DSMZ_unitig_0_quiver_consensus_5282915_5281983.
- ATP + FRUCTOSE => H+ + ADP + 6-O-phosphonato-beta-D-fructofuranose in the cytosol. ATP:D-fructose 6-phosphotransferase (EC 2.7.1.4), no gene assigned.
- L-ribulose-5-phosphate <=> L-Xylulose 5-phosphate in the cytosol. Ribulose Phosphate 3 Epimerase (EC 5.1.3.1), encoded by gnl_DSMZ_unitig_0_quiver_consensus_6372109_6371453.

Subsystem: heterolactic fermentation